D-Glutamine and D-glutamate metabolism in an organism or community that the file does not name
Subsystem of Mergem of model_cgriseus translated to metanetx (mergem v1.1.0) (natJimenez/eukaryo_methods), a genome-scale metabolic model of an organism or community that the file does not name. It holds 3 reactions and 3 genes.
The model file names no subsystems; reactions are grouped by the subsystem or pathway that their identifiers have in BiGG, VMH, KEGG or MetaCyc, so a group may be only a fragment of its pathway.

reaction | equation | compartment | EC | gene rule | PMID
D-Glutamine + H2O <=> D-Glutamate + Ammonia | H2O + D-Glutamine ⇌ D-Glutamate + Ammonia | nuclear | 3.5.1.2 | EGW12494_1 or EGW08589_1 | -
D-Glutamine + H2O <=> D-Glutamate + Ammonia | H2O + D-Glutamine ⇌ Ammonia + D-Glutamate | cytoplasmic | 3.5.1.35, 3.5.1.38, 3.5.1.2 | EGW08589_1 or EGW12494_1 | -
D-Glutamate <=> 5-Oxo-D-proline + H2O | D-Glutamate ⇌ 5-Oxo-D-proline + H2O | cytoplasmic | 4.2.1.48 | EGW10221_1 | -

Genes: EGW12494_1, EGW08589_1, EGW10221_1